One subsystem of AGORA 1.03 Clostridium nexile DSM 1787, a genome-scale metabolic model of Clostridium nexile DSM 1787: 12 reactions and 6 genes.

- Isocitrate + NADP+ -> 2-Oxoglutarate + CO2 + NADPH in the cytosol. Isocitrate Dehydrogenase (NADP), encoded by 500632.7.peg.1599.
- Citrate + CoA + H+ <-> Acetyl-CoA + H2O + Oxaloacetate in the cytosol. Oxaloacetate synthase, reversible, encoded by 500632.7.peg.3151.
- (S)-malate(2-) + NAD+ <-> H+ + NADH + Oxaloacetate in the cytosol. Malate Dehydrogenase (EC 1.1.1.299, 1.1.1.37), no gene assigned.
- ATP + Oxaloacetate <-> ADP + CO2 + Phosphoenolpyruvate in the cytosol. phosphoenolpyruvate carboxykinase, encoded by 500632.7.peg.2630.
- FADH2 + Ubiquinone-8 <-> FAD + Ubiquinol-8 in the cytosol. succinate dehyrdogenase, no gene assigned.
- Fumarate + Menaquinol 8 -> Menaquinone 8 + Succinate in the cytosol. fumarate reductase, no gene assigned.
- FAD + Succinate <-> FADH2 + Fumarate in the cytosol. succinate dehydrogenase (EC 1.3.5.1), no gene assigned.
- 2-Demethylmenaquinol 8 + Fumarate -> 2-Demethylmenaquinone 8 + Succinate in the cytosol. fumarate reductase (EC 1.3.99.1), no gene assigned.
- Ubiquinone-8 + Succinate -> Fumarate + Ubiquinol-8 in the cytosol. succinate dehydrogenase (irreversible), no gene assigned.
- Fumarate + Ubiquinol-8 -> Ubiquinone-8 + Succinate in the cytosol. fumarate reductase, no gene assigned.
- Fumarate + H2O <-> (S)-malate(2-) in the cytosol. Fumarase (EC 4.2.1.2), encoded by 500632.7.peg.2051 or 500632.7.peg.2052.
- (S)-malate(2-) + NAD+ -> CO2 + NADH + pyruvate in the cytosol. malic enzyme (NAD) (EC 1.1.1.38, 1.1.1.39), encoded by 500632.7.peg.188.

Subsystem: Citric acid cycle